Pathway: Ribosome biogenesis in eukaryotes - Burkholderia thailandensis H0587
KEGG pathway btz03008
Organism: Burkholderia thailandensis H0587 (Prokaryotes > Bacteria > Betaproteobacteria > Burkholderia)
The steps and any description are KEGG's general ones. This genome's genes are matched to them by orthology.
Class: Genetic Information Processing > Translation

Ribosomes are the cellular factories responsible for making proteins. In eukaryotes, ribosome biogenesis involves the production and correct assembly of four rRNAs and about 80 ribosomal proteins. It requires hundreds of factors not present in the mature particle. In the absence of these proteins, ribosome biogenesis is stalled and cell growth is terminated even under optimal growth conditions. The primary pre-rRNA transcript is assembled into the 90S pre-ribosome, which contains both 40S and 60S assembly factors. Within this complex, the pre-rRNA is cleaved. pre-60S ribosomes are subjected to several sequential processing steps in the nucleoplasm involving numerous assembly intermediates before it is exported to the cytoplasm and matured into the 60S ribosomal subunit. The pre-40S ribosome is matured to the small ribosomal subunit in the cytoplasm by cleavage.

Genes:
  rnc (BTL_1423): ribonuclease III [K03685; EC 3.1.26.3]
  BTL_1364: exonuclease family protein [K13288; EC 3.1.-.-]
